The Consensus Genome-Scale Metabolic Model of Yeast (hongzhonglu/digital_cell_course): Pyrimidine metabolism
Organism: Saccharomyces cerevisiae S288C
60 reactions and 32 genes.

reaction | equation | compartment | EC | gene rule | PMID
r_0250: carbamoyl-phosphate synthase (glutamine-hydrolysing) | 2 ATP + bicarbonate + H2O + L-glutamine → 2 ADP + carbamoyl phosphate + 2 H+ + L-glutamate + phosphate | cytoplasm | 2.1.3.2, 6.3.5.5 | URA2 [YJL130C] and CPA2 [YJR109C] and CPA1 [YOR303W] | -
r_0214: aspartate carbamoyltransferase | carbamoyl phosphate + L-aspartate → H+ + N-carbamoyl-L-aspartate + phosphate | cytoplasm | 2.1.3.2, 6.3.5.5 | URA2 [YJL130C] | -
r_0349: dihydroorotase | (S)-dihydroorotate + H2O ⇌ H+ + N-carbamoyl-L-aspartate | cytoplasm | 3.5.2.3 | URA4 [YLR420W] | 2897615
r_0326: dCMP deaminase | dCMP + H+ + H2O ⇌ ammonium + dUMP | cytoplasm | 3.5.4.12 | DCD1 [YHR144C] | -
r_1045: thymidylate synthase | 5,10-methylenetetrahydrofolate + dUMP → dihydrofolic acid + dTMP | cytoplasm | 2.1.1.45 | CDC21 [YOR074C] | -
r_0363: dTMP kinase | ATP + dTMP → ADP + dTDP | cytoplasm | 2.7.4.9 | CDC8 [YJR057W] | -
r_0799: nucleoside diphosphate kinase | ATP + dTDP → ADP + dTTP | cytoplasm | 2.7.4.6 | YNK1 [YKL067W] | -
r_1079: uridylate kinase (dUMP) | ATP + dUMP → ADP + dUDP | cytoplasm | 2.7.4.14 | URA6 [YKL024C] | -
r_0803: nucleoside diphosphate kinase | ATP + dUDP ⇌ ADP + dUTP | cytoplasm | 2.7.4.6 | YNK1 [YKL067W] | -
r_0364: dUTP diphosphatase | dUTP + H2O → diphosphate + dUMP + H+ | cytoplasm | 3.6.1.23 | HAM1 [YJR069C] or DUT1 [YBR252W] | -
r_1618: 5'-nucleotidase (dUMP) | dUMP + H2O → 2'-deoxyuridine + phosphate | cytoplasm | - | - | -
r_1734: deoxyuridine kinase (ATP:deoxyuridine) | 2'-deoxyuridine + ATP → ADP + dUMP + H+ | cytoplasm | - | - | -
r_0453: dihydoorotic acid dehydrogenase | (S)-dihydroorotate + fumarate → orotate + succinate | cytoplasm | 1.3.98.1 | URA1 [YKL216W] | 1409592
r_0820: orotate phosphoribosyltransferase | diphosphate + orotidine 5'-(dihydrogen phosphate) ⇌ orotate + PRPP | cytoplasm | 2.4.2.10 | URA5 [YML106W] or URA10 [YMR271C] | -
r_0790: nucleoside diphosphatase | H2O + UDP → H+ + phosphate + UMP | cytoplasm | 3.6.1.5 | YND1 [YER005W] | 10409709
r_1072: UMP kinase | ATP + UMP → ADP + UDP | cytoplasm | 2.7.4.14 | URA6 [YKL024C] | -
r_0791: nucleoside diphosphatase | H2O + UDP → H+ + phosphate + UMP | Golgi | 3.6.1.42 | GDA1 [YEL042W] | -
r_0811: nucleoside-diphosphate kinase (ATP:UDP) | ATP + UDP → ADP + UTP | cytoplasm | 2.7.4.6 | YNK1 [YKL067W] | -
r_0306: CTP synthase (glutamine) | ATP + H2O + L-glutamine + UTP → ADP + CTP + 2 H+ + L-glutamate + phosphate | cytoplasm | 6.3.4.2 | URA7 [YBL039C] or URA8 [YJR103W] | -
r_0806: nucleoside triphosphatase | CTP + H2O → CDP + H+ + phosphate | cytoplasm | 3.6.1.5 | YND1 [YER005W] | -
r_0792: nucleoside diphosphatase | CDP + H2O → CMP + H+ + phosphate | cytoplasm | 3.6.1.5 | YND1 [YER005W] | -
r_0795: nucleoside diphosphate kinase | ATP + CDP → ADP + CTP | cytoplasm | 2.7.4.6 | YNK1 [YKL067W] | -
r_0971: ribonucleoside-triphosphate reductase (CTP) | CTP + H+ + TRX1 → dCTP + H2O + TRX1 disulphide | cytoplasm | - | TRX2 [YGR209C] | -
r_0976: ribonucleotide reductase | CDP + H+ + TRX1 → dCDP + H2O + TRX1 disulphide | cytoplasm | 1.17.4.1 | RNR1 [YER070W] or RNR4 [YGR180C] or RNR3 [YIL066C] or RNR2 [YJL026W] | -
r_0797: nucleoside diphosphate kinase | ATP + dCDP → ADP + dCTP | cytoplasm | 2.7.4.6 | YNK1 [YKL067W] | -
r_1704: cytidylate kinase (dCMP) | ATP + dCMP ⇌ ADP + dCDP | cytoplasm | - | URA6 [YKL024C] | -
r_0307: CTP synthase (NH3) | ammonium + ATP + UTP → ADP + CTP + 2 H+ + phosphate | cytoplasm | 6.3.4.2 | URA7 [YBL039C] or URA8 [YJR103W] | -
r_0805: nucleoside triphosphatase | H2O + UTP → H+ + phosphate + UDP | cytoplasm | 3.6.1.5 | YND1 [YER005W] | 10409709
r_0973: ribonucleoside-triphosphate reductase (UTP) | H+ + UTP + TRX1 → dUTP + H2O + TRX1 disulphide | cytoplasm | - | TRX2 [YGR209C] | -
r_0821: orotidine-5'-phosphate decarboxylase | H+ + orotidine 5'-(dihydrogen phosphate) → CO2 + UMP | cytoplasm | 4.1.1.23 | URA3 [YEL021W] | -
r_0977: ribonucleotide reductase | CDP + H+ + TRX1 → dCDP + H2O + TRX1 disulphide | nucleus | 1.17.4.1 | RNR1 [YER070W] or RNR4 [YGR180C] or RNR3 [YIL066C] or RNR2 [YJL026W] | -
r_1073: UMP kinase | ATP + UMP → ADP + UDP | nucleus | 2.7.4.14 | URA6 [YKL024C] | -
r_1080: uridylate kinase (dUMP) | ATP + dUMP → ADP + dUDP | nucleus | 2.7.4.14 | URA6 [YKL024C] | -
r_1690: CMP nucleosidase | CMP + H2O → cytosine + ribose-5-phosphate | cytoplasm | - | - | -
r_0318: cytosine deaminase | cytosine + H+ + H2O → ammonium + uracil | cytoplasm | 3.5.4.1 | FCY1 [YPR062W] | -
r_1095: yUMP synthetase | ribose-5-phosphate + uracil ⇌ H2O + pseudouridine 5'-phosphate | cytoplasm | 5.4.99.-, 5.4.99.25, 5.4.99.44, 5.4.99.45 | DEG1 [YFL001W] or PUS2 [YGL063W] or PUS4 [YNL292W] or PUS1 [YPL212C] | -
r_2031: pyrimidine-nucleoside phosphorylase (uracil) | phosphate + uridine ⇌ alpha-D-ribose 1-phosphate(2-) + uracil | cytoplasm | - | - | -
r_1703: cytidylate kinase (CMP) | ATP + CMP → ADP + CDP | cytoplasm | - | URA6 [YKL024C] | -
r_4357: alkaline phosphatase | H2O + uridine 2'-phosphate → phosphate + uridine | cytoplasm | 3.1.3.- | - | -
r_1077: uridine kinase (ATP:uridine) | ATP + uridine → ADP + H+ + UMP | cytoplasm | 2.7.1.48 | DAS2 [YDR020C] or URK1 [YNR012W] | -
r_1078: uridine kinase (GTP:uridine) | GTP + uridine → GDP + H+ + UMP | cytoplasm | 2.7.1.48 | DAS2 [YDR020C] or URK1 [YNR012W] | -
r_4045: uridine hydrolase | H2O + uridine → D-ribose + uracil | cytoplasm | 3.2.2.3 | URH1 [YDR400W] | 23670538
r_4359: Uridine 3'-monophosphate phosphohydrolase | H2O + 3'-UMP → phosphate + uridine | cytoplasm | 3.1.3.6 | - | -
r_4370: alkaline phosphatase | H2O + cytidine 2'-phosphate → cytidine + phosphate | cytoplasm | 3.1.3.- | - | -
r_0315: cytidine kinase (GTP) | cytidine + GTP → CMP + GDP + H+ | cytoplasm | 2.7.1.48 | URK1 [YNR012W] | -
r_4747: cytidine kinase (ATP) | ATP + cytidine → ADP + CMP + H+ | cytoplasm | 2.7.1.48 | URK1 [YNR012W] or DAS2 [YDR020C] | -
r_4756: cytidine nucleosidase | cytidine + H2O → cytosine + D-ribose | cytoplasm | 3.2.2.3 | URH1 [YDR400W] | -
r_4413: deoxynucleotide 3'-phosphatase | H2O + thymidine 3'-monophosphate → phosphate + thymidine | cytoplasm | 3.1.3.34 | - | -
r_2074: thymidine kinase (ATP:thymidine) | ATP + thymidine → ADP + dTMP + H+ | cytoplasm | - | - | -
r_4436: nucleotide-specific phosphatase (thymidine 5'-monophosphate) | H2O + thymidine 5'-monophosphate → phosphate + thymidine | cytoplasm | - | - | -
r_4764: 5-methylcytosine deaminase | H+ + H2O + 5-methylcytosine → ammonium + thymine | cytoplasm | 3.5.4.1 | FCY1 [YPR062W] | -
r_4770: nucleoside diphosphate kinase | ATP + CDP → ADP + CTP | mitochondrion | 2.7.4.6 | YNK1 [YKL067W] | -
r_4771: nucleoside diphosphate kinase | ATP + dADP → ADP + dATP | mitochondrion | 2.7.4.6 | YNK1 [YKL067W] | -
r_4772: nucleoside diphosphate kinase | ATP + dCDP → ADP + dCTP | mitochondrion | 2.7.4.6 | YNK1 [YKL067W] | -
r_4773: nucleoside diphosphate kinase | ATP + dGDP → ADP + dGTP | mitochondrion | 2.7.4.6 | YNK1 [YKL067W] | -
r_4774: nucleoside diphosphate kinase | ATP + dTDP → ADP + dTTP | mitochondrion | 2.7.4.6 | YNK1 [YKL067W] | -
r_4775: nucleoside diphosphate kinase | ATP + GDP → ADP + GTP | mitochondrion | 2.7.4.6 | YNK1 [YKL067W] | -
r_4776: nucleoside diphosphate kinase | ATP + IDP → ADP + ITP | mitochondrion | 2.7.4.6 | YNK1 [YKL067W] | -
r_4777: nucleoside diphosphate kinase | ATP + dIDP ⇌ ADP + dITP | mitochondrion | 2.7.4.6 | YNK1 [YKL067W] | -
r_4778: nucleoside diphosphate kinase | ATP + dUDP ⇌ ADP + dUTP | mitochondrion | 2.7.4.6 | YNK1 [YKL067W] | -

Genes: URA2, CPA2, CPA1, URA7, URA8, URK1, FCY1, DCD1, URA4, CDC8, HAM1, DUT1, URA1, YND1, GDA1, YNK1, URA5, URA10, URA3, TRX2, RNR1, RNR4, RNR3, RNR2, CDC21, URA6, DAS2, DEG1, PUS2, PUS4, PUS1, URH1